Phenylalanine metabolism in Corynebacterium diphtheriae (strain 31A)
Subsystem of Path2Models BMID000000141364, a genome-scale metabolic model of Corynebacterium diphtheriae (strain 31A). It holds 14 reactions and 13 genes.
The model assigns no subsystems; reactions are grouped by the KEGG pathway of their KEGG reaction, so a group may be only a fragment of its pathway. Arrows are two-way because the pipeline did not curate directions.

reaction | equation | compartment | EC | gene rule | PMID
L-Phenylalanine:2-oxoglutarate aminotransferase | 2-oxoglutarate + L-phenylalanine ⇌ keto-phenylpyruvate + L-glutamate | intracellular | 2.6.1.1, 2.6.1.24, 2.6.1.42, 2.6.1.5, 2.6.1.57, 2.6.1.58, 2.6.1.60, 2.6.1.7, 2.6.1.9 | CD31A_0180 or CD31A_1581 or CD31A_1688 or MetaCyc_GH9X_262_MONOMER | -
L-phenylalanine:NAD+ oxidoreductase (deaminating) | H2O + NAD(+) + L-phenylalanine ⇌ H(+) + NADH(2-) + NH4(+) + keto-phenylpyruvate | intracellular | 1.4.1.20, 1.4.1.9 | CD31A_0180 or CD31A_1581 or CD31A_1688 | -
Phenylethylalcohol:NAD+ oxidoreductase | H(+) + NADH(2-) + phenylacetaldehyde ⇌ 2-phenylethanol + NAD(+) | intracellular | 1.1.1.1, 1.1.1.90 | MetaCyc_GH9X_2179_MONOMER or MetaCyc_GH9X_2189_MONOMER | -
(S)-3-hydroxyacyl-CoA:NAD+ oxidoreductase | H(+) + NADH(2-) + 3-oxoadipyl-CoA(5-) ⇌ 3-hydroxyadipyl-CoA + NAD(+) | intracellular | 1.1.1.157, 1.1.1.35 | - | -
(3S)-3-hydroxyacyl-CoA hydro-lyase | H2O + 2,3-didehydroadipoyl-CoA ⇌ 3-hydroxyadipyl-CoA | intracellular | 4.2.1.17 | CD31A_0823 | -
acetaldehyde:NAD+ oxidoreductase (CoA-acetylating) | H(+) + NADH(2-) + acetyl-CoA(4-) ⇌ CoA + acetaldehyde + NAD(+) | intracellular | 1.2.1.10 | MetaCyc_GH9X_2180_MONOMER or MetaCyc_GH9X_2190_MONOMER or MetaCyc_GH9X_2409_MONOMER | -
L-Phenylalanine:oxygen oxidoreductase (deaminating) | H2O + dioxygen + L-phenylalanine ⇌ NH4(+) + keto-phenylpyruvate + hydrogen peroxide | intracellular | 1.4.3.2 | CD31A_0180 or CD31A_1581 or CD31A_1688 | -
L-phenylalanine:pyruvate aminotransferase | pyruvate + L-phenylalanine ⇌ keto-phenylpyruvate + L-alanine zwitterion | intracellular | 2.6.1.58 | CD31A_0180 or CD31A_1581 or CD31A_1688 | -
N-Benzoylglycine amidohydrolase | benzoate + glycine ⇌ N-benzoylglycine + H2O | intracellular | 3.5.1.32 | CD31A_1567 | -
2-oxepin-2(3H)-ylideneacetyl-CoA hydrolyase | H2O + oxepin-CoA ⇌ 3-oxo-5,6-dehydrosuberyl-CoA semialdehyde | intracellular | 3.7.1.16 | - | -
3-oxo-5,6-dehydrosuberyl-CoA semialdehyde:NADP+ oxidoreductase | H2O + 3-oxo-5,6-dehydrosuberyl-CoA semialdehyde + NADP(+) ⇌ 2 H(+) + 3-oxo-5,6-dehydrosuberyl-CoA + NADPH | intracellular | 1.17.1.7 | - | -
2-(1,2-epoxy-1,2-dihydrophenyl)acetyl-CoA isomerase | oxepin-CoA ⇌ 2-(1,2-epoxy-1,2-dihydrophenyl)acetyl-CoA | intracellular | 5.3.3.18 | MetaCyc_GH9X_843_MONOMER | -
phenylacetyl-CoA:oxygen oxidoreductase (1,2-epoxidizing) | H2O + 2-(1,2-epoxy-1,2-dihydrophenyl)acetyl-CoA + NADP(+) ⇌ H(+) + dioxygen + phenylacetyl-CoA(4-) + NADPH | intracellular | 1.14.13.149 | MetaCyc_GH9X_722_MONOMER | -
Phenylacetate:CoA ligase | diphosphate(3-) + AMP + phenylacetyl-CoA(4-) ⇌ CoA + ATP + phenylacetate | intracellular | 6.2.1.-, 6.2.1.30 | - | -